Pantothenate and coa biosynthesis in Saccharomyces cerevisiae S288C
Subsystem of Model Exported from COBRA Toolbox (hongzhonglu/yeast_GEM_multi_omics_analysis), a genome-scale metabolic model of Saccharomyces cerevisiae S288C. It holds 10 reactions and 10 genes.

- 2-dehydropantoate + H+ + NADPH → (R)-pantoate + NADP(+) in the cytoplasm. 2-dehydropantoate 2-reductase, encoded by PAN5 [YHR063C].
- (R)-pantoate + ATP + beta-alanine → (R)-pantothenate + AMP + diphosphate + H+ in the cytoplasm. pantothenate synthase, encoded by PAN6 [YIL145C].
- (R)-pantothenate + ATP → (R)-4'-phosphopantothenic acid + ADP + H+ in the cytoplasm. pantothenate kinase, encoded by CAB1 [YDR531W].
- (R)-4'-phosphopantothenic acid + CTP + L-cysteine → CMP + diphosphate + H+ + N-[(R)-4-phosphonopantothenoyl]-L-cysteine in the cytoplasm. phosphopantothenate-cysteine ligase, encoded by CAB2 [YIL083C].
- H+ + N-[(R)-4-phosphonopantothenoyl]-L-cysteine → CO2 + pantetheine 4'-phosphate in the cytoplasm. phosphopantothenoylcysteine decarboxylase, encoded by CAB3 [YKL088W] and SIS2 [YKR072C] and VHS3 [YOR054C].
- ATP + H+ + pantetheine 4'-phosphate → 3'-dephospho-CoA + diphosphate in the cytoplasm. pantetheine-phosphate adenylyltransferase, encoded by CAB4 [YGR277C].
- 3'-dephospho-CoA + ATP → ADP + CoA + H+ in the cytoplasm. dephospho-CoA kinase, encoded by CAB5 [YDR196C].
- 3-methyl-2-oxobutanoate + 5,10-methylenetetrahydrofolate + H2O → 2-dehydropantoate + THF in the cytoplasm. 3-methyl-2-oxobutanoate hydroxymethyltransferase, encoded by ECM31 [YBR176W].
- ATP + H+ + pantetheine 4'-phosphate → 3'-dephospho-CoA + diphosphate in the cytoplasm. panthetheine-phosphate adenylyltransferase, no gene assigned.
- 3'-dephospho-CoA + ATP → ADP + CoA + H+ in the cytoplasm. dephospho-CoA kinase, encoded by CAB5 [YDR196C].

Genes: PAN5, ECM31, CAB5, CAB4, CAB1, PAN6, CAB2, CAB3, SIS2, VHS3